A KEGG organism pathway
Organism: Cellulomonas sp. JZ18 (Prokaryotes > Bacteria > Actinomycetota > Cellulomonas)
Derived from the reference map by orthology, which does not show that the pathway is active here.
Only part of this genome's gene assignments is listed here. (part 4 of 4)

Further reactions
2-Oxobutanoate <=> 2-(alpha-Hydroxypropyl)thiamine diphosphate. 2-Oxobutanoate + Thiamin diphosphate <=> 2-(alpha-Hydroxypropyl)thiamine diphosphate + CO2 (R10996, EC 1.2.4.4). Catalysed by 2-oxoisovalerate dehydrogenase E1 component subunit alpha: pdhA.
2-(alpha-Hydroxypropyl)thiamine diphosphate <=> Enzyme N6-(S-propyldihydrolipoyl)lysine. 2-(alpha-Hydroxypropyl)thiamine diphosphate + Enzyme N6-(lipoyl)lysine <=> Enzyme N6-(S-propyldihydrolipoyl)lysine + Thiamin diphosphate (R10997, EC 1.2.4.4). Catalysed by 2-oxoisovalerate dehydrogenase E1 component subunit alpha: pdhA.
(S)-3-Methyl-2-oxopentanoic acid <=> [Dihydrolipoyllysine-residue (2-methylpropanoyl)transferase] S-(2-methylbutanoyl)dihydrolipoyllysine. (S)-3-Methyl-2-oxopentanoic acid + Enzyme N6-(lipoyl)lysine <=> [Dihydrolipoyllysine-residue (2-methylpropanoyl)transferase] S-(2-methylbutanoyl)dihydrolipoyllysine + CO2 (R04225, EC 1.2.4.4). Catalysed by 2-oxoisovalerate dehydrogenase E1 component subunit alpha: pdhA.
alpha-D-Glucose <=> D-Fructose (R00878, EC 5.3.1.5). Catalysed by xylose isomerase: GC089_15640.
D-Fructose 1-phosphate <=> Glycerone phosphate. D-Fructose 1-phosphate <=> Glycerone phosphate + D-Glyceraldehyde (R02568, EC 4.1.2.13). Catalysed by fructose-bisphosphate aldolase, class II: fbaA.
D-Fructose 1-phosphate <=> D-Fructose 1,6-bisphosphate. ATP + D-Fructose 1-phosphate <=> ADP + D-Fructose 1,6-bisphosphate (R13203, EC 2.7.1.56). Catalysed by 1-phosphofructokinase: pfkB (GC089_04975).
alpha-D-Glucose <=> beta-D-Glucose (R01602, EC 5.1.3.3). Catalysed by aldose 1-epimerase: GC089_17210.
beta-D-Glucose <=> beta-D-Glucose 6-phosphate. Polyphosphate + beta-D-Glucose <=> Polyphosphate + beta-D-Glucose 6-phosphate (R02187, EC 2.7.1.63). Catalysed by polyphosphate glucokinase: GC089_04775, GC089_07390.
alpha-D-Glucose 6-phosphate <=> alpha-D-Glucose. Protein N(pi)-phospho-L-histidine + D-Glucose <=> Protein histidine + alpha-D-Glucose 6-phosphate (R02738, EC 2.7.1.199). Catalysed by sugar PTS system EIIA component: GC089_11680.
CMP <=> Cytidine. CMP + H2O <=> Cytidine + Orthophosphate (R00511, EC 3.1.3.5). Catalysed by 5'-nucleotidase: GC089_00705; 5'-nucleotidase: GC089_02830; 5'/3'-nucleotidase: GC089_03355.
CDP <=> CMP. ATP + CMP <=> ADP + CDP (R00512, EC 2.7.4.25). Catalysed by CMP/dCMP kinase: cmk (GC089_08410).
dCTP <=> dCMP. dCTP + H2O <=> dCMP + Diphosphate (R01668, EC 3.6.1.12). Catalysed by dCTP diphosphatase: GC089_00590.
L-Serine <=> L-Cysteine. L-Serine + Hydrogen sulfide <=> L-Cysteine + H2O (R00891, EC 4.2.1.22). Catalysed by cystathionine beta-synthase: GC089_14040.
L-Serine <=> 5,10-Methylenetetrahydromethanopterin. L-Serine + 5,6,7,8-Tetrahydromethanopterin <=> 5,10-Methylenetetrahydromethanopterin + Glycine + H2O (R09099, EC 2.1.2.1). Catalysed by glycine hydroxymethyltransferase: GC089_05255.
Chitobiose <=> N-Acetyl-D-glucosamine. Chitobiose + H2O <=> 2 N-Acetyl-D-glucosamine (R00022, EC 3.2.1.52). Catalysed by beta-N-acetylhexosaminidase: GC089_03420.
Uroporphyrinogen I <=> Coproporphyrinogen I. Uroporphyrinogen I <=> Coproporphyrinogen I + 4 CO2 (R04972, EC 4.1.1.37). Catalysed by uroporphyrinogen decarboxylase: hemE.
Hydroxyproline <=> L-1-Pyrroline-3-hydroxy-5-carboxylate. Hydroxyproline + NAD+ <=> L-1-Pyrroline-3-hydroxy-5-carboxylate + NADH + H+ (R03291, EC 1.5.1.2). Catalysed by pyrroline-5-carboxylate reductase: proC.
Hydroxyproline <=> L-1-Pyrroline-3-hydroxy-5-carboxylate. Hydroxyproline + NADP+ <=> L-1-Pyrroline-3-hydroxy-5-carboxylate + NADPH + H+ (R03293, EC 1.5.1.2). Catalysed by pyrroline-5-carboxylate reductase: proC.
alpha-D-Ribose 1-phosphate <=> D-Ribose 5-phosphate (R01057, EC 5.4.2.2). Catalysed by phosphoglucomutase: GC089_01415.
UMP <=> Uridine. UMP + H2O <=> Uridine + Orthophosphate (R00963, EC 3.1.3.5). Catalysed by 5'-nucleotidase: GC089_00705; 5'-nucleotidase: GC089_02830; 5'/3'-nucleotidase: GC089_03355.
UMP <=> Uracil. UMP + Diphosphate <=> Uracil + 5-Phospho-alpha-D-ribose 1-diphosphate (R00966, EC 2.4.2.9). Catalysed by pyrimidine operon attenuation protein / uracil phosphoribosyltransferase: pyrR (GC089_09110).
Thiamin diphosphate <=> Thiamin monophosphate. Thiamin diphosphate + H2O <=> Thiamin monophosphate + Orthophosphate (R00615, EC 3.6.1.-). Catalysed by ribosome biogenesis GTPase / thiamine phosphate phosphatase: rsgA.
Inositol 1-phosphate <=> myo-Inositol. Inositol 1-phosphate + H2O <=> myo-Inositol + Orthophosphate (R01185, EC 3.1.3.25). Catalysed by myo-inositol-1(or 4)-monophosphatase: GC089_10100.
1-Phosphatidyl-D-myo-inositol <=> Phosphatidyl-myo-inositol monomannoside. GDP-D-mannose + 1-Phosphatidyl-D-myo-inositol <=> GDP + Phosphatidyl-myo-inositol monomannoside (R12038, EC 2.4.1.345). Catalysed by phosphatidyl-myo-inositol alpha-mannosyltransferase: GC089_09370.
Links Ubiquinol and Ubiquinone. 2 Ubiquinol + Oxygen + 4 H+ <=> 2 Ubiquinone + 2 H2O + 4 H+ (R11325, EC 7.1.1.7). Catalysed by cytochrome bd ubiquinol oxidase subunit II: cydB (GC089_06440).
UDP-N-acetylmuramoyl-L-alanyl-gamma-D-glutamyl-meso-2,6-diaminopimelate <=> UDP-N-acetylmuramoyl-L-alanyl-D-glutamyl-6-carboxy-L-lysyl-D-alanyl-D-alanine. ATP + UDP-N-acetylmuramoyl-L-alanyl-gamma-D-glutamyl-meso-2,6-diaminopimelate + D-Alanyl-D-alanine <=> ADP + Orthophosphate + UDP-N-acetylmuramoyl-L-alanyl-D-glutamyl-6-carboxy-L-lysyl-D-alanyl-D-alanine (R04617, EC 6.3.2.10). Catalysed by UDP-N-acetylmuramoyl-tripeptide--D-alanyl-D-alanine ligase: murF (GC089_10615).
Sucrose <=> D-Glucose + D-Fructose. Sucrose + H2O <=> D-Fructose + D-Glucose (R00801, EC 3.2.1.20). Catalysed by alpha-glucosidase: GC089_14640.
alpha,alpha-Trehalose <=> D-Glucose. alpha,alpha-Trehalose + Orthophosphate <=> D-Glucose + beta-D-Glucose 1-phosphate (R02727, EC 2.4.1.64). Catalysed by alpha,alpha-trehalose phosphorylase: GC089_12135.
alpha,alpha'-Trehalose 6-phosphate <=> alpha,alpha-Trehalose. alpha,alpha'-Trehalose 6-phosphate + H2O <=> alpha,alpha-Trehalose + Orthophosphate (R02778, EC 3.1.3.12). Catalysed by trehalose 6-phosphate phosphatase: otsB (GC089_15500).
Cellulose <=> Cellobiose. Cellulose + H2O <=> Cellulose + Cellobiose (R02886, EC 3.2.1.91). Catalysed by cellulose 1,4-beta-cellobiosidase: GC089_08840.
Cellobiose <=> D-Glucose. Cellobiose + H2O <=> 2 D-Glucose (R00306, EC 3.2.1.21). Catalysed by beta-glucosidase: GC089_16300; beta-glucosidase: GC089_13195.
Cellulose <=> Cellodextrin. Cellulose + H2O <=> Cellulose + Cellodextrin (R11307, EC 3.2.1.4). Catalysed by endoglucanase: GC089_03190, GC089_03225.
Cellodextrin <=> Cellobiose. Cellodextrin + (n-2) H2O <=> (n-2) D-Glucose + Cellobiose (R02887, EC 3.2.1.21). Catalysed by beta-glucosidase: GC089_16300; beta-glucosidase: GC089_13195.
Cellodextrin <=> Cellobiose (R11308, EC 3.2.1.4, 3.2.1.91). Catalysed by endoglucanase: GC089_03190, GC089_03225; cellulose 1,4-beta-cellobiosidase: GC089_08840.
beta-D-Glucoside <=> D-Glucose. beta-D-Glucoside + H2O <=> D-Glucose + ROH (R03527, EC 3.2.1.21). Catalysed by beta-glucosidase: GC089_16300; beta-glucosidase: GC089_13195.
L-Arabinose <=> L-Ribulose (R01761, EC 5.3.1.4). Catalysed by L-arabinose isomerase: araA (GC089_04130).
O-Succinyl-L-homoserine <=> L-Homocysteine. O-Succinyl-L-homoserine + Hydrogen sulfide <=> L-Homocysteine + Succinate (R01288, EC 2.5.1.-). Catalysed by O-succinylhomoserine sulfhydrylase: GC089_03025.
3-Hydroxyanthranilate <=> Cinnavalininate. 2 3-Hydroxyanthranilate + 4 Oxygen <=> Cinnavalininate + 2 Superoxide + 2 Hydrogen peroxide + 2 H+ (R02670, EC 1.11.1.6). Catalysed by catalase: GC089_08545.
Nicotinate D-ribonucleotide <=> Deamino-NAD+. Deamino-NAD+ + H2O <=> AMP + Nicotinate D-ribonucleotide (R03004, EC 3.6.1.22). Catalysed by NAD+ diphosphatase: nudC (GC089_05415).
Nicotinate D-ribonucleotide <=> Nicotinate D-ribonucleoside. Nicotinate D-ribonucleotide + H2O <=> Nicotinate D-ribonucleoside + Orthophosphate (R03346, EC 3.1.3.5). Catalysed by 5'-nucleotidase: GC089_00705; 5'-nucleotidase: GC089_02830; 5'/3'-nucleotidase: GC089_03355.
dCDP <=> dCMP. ATP + dCMP <=> ADP + dCDP (R01665, EC 2.7.4.25). Catalysed by CMP/dCMP kinase: cmk.
dCDP <=> dCMP. dCDP + H2O <=> dCMP + Orthophosphate (R01667, EC 3.6.1.12). Catalysed by dCTP diphosphatase: GC089_00590.
Links Enzyme N6-(lipoyl)lysine + 4-Methyl-2-oxopentanoate and [Dihydrolipoyllysine-residue (2-methylpropanoyl)transferase] S-(3-methylbutanoyl)dihydrolipoyllysine. 4-Methyl-2-oxopentanoate + Enzyme N6-(lipoyl)lysine <=> [Dihydrolipoyllysine-residue (2-methylpropanoyl)transferase] S-(3-methylbutanoyl)dihydrolipoyllysine + CO2 (R01702, EC 1.2.4.4). Catalysed by 2-oxoisovalerate dehydrogenase E1 component subunit alpha: pdhA.
1,4-beta-D-Mannan <=> D-Mannose. 1,4-beta-D-Mannan + (n-1) H2O <=> n D-Mannose (R01332, EC 3.2.1.78). Catalysed by mannan endo-1,4-beta-mannosidase: GC089_03930.
L-Alanine <=> Pyruvate. L-Alanine + NAD+ + H2O <=> Pyruvate + Ammonia + NADH + H+ (R00396, EC 1.4.1.1). Catalysed by alanine dehydrogenase: ald (GC089_07915).
L-Alanine <=> D-Alanine (R00401, EC 5.1.1.1). Catalysed by alanine racemase: alr (GC089_04860).
Indole <=> L-Tryptophan. L-Serine + Indole <=> L-Tryptophan + H2O (R00674, EC 4.2.1.20). Catalysed by tryptophan synthase beta chain: trpB.
Pyridoxal phosphate <=> Pyridoxamine phosphate. Pyridoxamine phosphate + H2O + Oxygen <=> Pyridoxal phosphate + Ammonia + Hydrogen peroxide (R00277, EC 1.4.3.5). Catalysed by pyridoxamine 5'-phosphate oxidase: pdxH.
Pyridoxamine phosphate <=> Pyridoxamine. ATP + Pyridoxamine <=> ADP + Pyridoxamine phosphate (R02493, EC 2.7.1.35). Catalysed by pyridoxine kinase: thiD.
D-Gluconic acid <=> 6-Phospho-D-gluconate. ATP + D-Gluconic acid <=> ADP + 6-Phospho-D-gluconate (R01737, EC 2.7.1.12). Catalysed by gluconokinase: GC089_14815.
O-Phospho-L-serine <=> L-Cysteine. O-Phospho-L-serine + Hydrogen sulfide <=> L-Cysteine + Orthophosphate (R07274, EC 2.5.1.47). Catalysed by cysteine synthase: cysK.
Thymine <=> Thymidine. Thymidine + Orthophosphate <=> Thymine + 2-Deoxy-D-ribose 1-phosphate (R01570, EC 2.4.2.4). Catalysed by thymidine phosphorylase: GC089_13585.
Thymidine <=> dTMP. ATP + Thymidine <=> ADP + dTMP (R01567, EC 2.7.1.21). Catalysed by thymidine kinase: GC089_10110.
Thymidine <=> dTMP. dTMP + H2O <=> Thymidine + Orthophosphate (R01569, EC 3.1.3.5). Catalysed by 5'-nucleotidase: GC089_00705; 5'-nucleotidase: GC089_02830; 5'/3'-nucleotidase: GC089_03355.
3-Oxopimeloyl-CoA <=> Glutaryl-CoA. 3-Oxopimeloyl-CoA + CoA <=> Glutaryl-CoA + Acetyl-CoA (R05586, EC 2.3.1.16). Catalysed by acetyl-CoA acyltransferase: GC089_09970.
ADP-glucose <=> alpha-Maltose 1-phosphate. ADP-glucose + D-Glucose 1-phosphate <=> ADP + alpha-Maltose 1-phosphate (R11530, EC 2.4.1.342). Catalysed by alpha-maltose-1-phosphate synthase: glgA (GC089_10140).
Starch <=> Dextrin. Starch <=> Dextrin + Maltose (R02112, EC 3.2.1.1). Catalysed by maltose alpha-D-glucosyltransferase / alpha-amylase: treS (GC089_13095).
Maltodextrin <=> Maltose. Maltodextrin + H2O <=> Maltose (R11262, EC 3.2.1.1). Catalysed by maltose alpha-D-glucosyltransferase / alpha-amylase: treS.
Maltose <=> D-Glucose. Maltose + H2O <=> 2 D-Glucose (R00028, EC 3.2.1.20). Catalysed by alpha-glucosidase: GC089_14640.
Maltose <=> alpha,alpha-Trehalose (R01557, EC 5.4.99.16). Catalysed by maltose alpha-D-glucosyltransferase / alpha-amylase: treS.
Maltose <=> D-Glucose. Amylose + n D-Glucose <=> n Maltose (R05196, EC 2.4.1.25). Catalysed by 4-alpha-glucanotransferase: malQ.
Maltose <=> alpha-Maltose 1-phosphate. ATP + Maltose <=> ADP + alpha-Maltose 1-phosphate (R09945, EC 2.7.1.175). Catalysed by maltokinase: GC089_13100.
Naringenin <=> Naringenin 7-O-beta-D-glucoside. Naringenin 7-O-beta-D-glucoside + H2O <=> Naringenin + beta-D-Glucose (R13081, EC 3.2.1.21). Catalysed by beta-glucosidase: GC089_16300; beta-glucosidase: GC089_13195.
(S)-4-Hydroxymandelonitrile <=> Dhurrin. Dhurrin + H2O <=> (S)-4-Hydroxymandelonitrile + beta-D-Glucose (R10035, EC 3.2.1.21). Catalysed by beta-glucosidase: GC089_16300; beta-glucosidase: GC089_13195.
5-Oxoproline <=> L-Glutamate. ATP + 5-Oxoproline + 2 H2O <=> ADP + Orthophosphate + L-Glutamate (R00251, EC 3.5.2.9). Catalysed by 5-oxoprolinase (ATP-hydrolysing) subunit A: pxpA (GC089_04045).
Propanoate <=> Propanoyl-CoA. ATP + Propanoate + CoA <=> AMP + Diphosphate + Propanoyl-CoA (R00925, EC 6.2.1.1). Catalysed by acetyl-CoA synthetase: acs.
myo-Inositol 4-phosphate <=> myo-Inositol. myo-Inositol 4-phosphate + H2O <=> myo-Inositol + Orthophosphate (R01186, EC 3.1.3.25). Catalysed by myo-inositol-1(or 4)-monophosphatase: GC089_10100.
Glycerone <=> Glycerone phosphate. Phosphoenolpyruvate + Glycerone <=> Pyruvate + Glycerone phosphate (R01012, EC 2.7.1.121). Catalysed by phosphoenolpyruvate---glycerone phosphotransferase subunit DhaK: dhaK (GC089_11240); phosphoenolpyruvate---glycerone phosphotransferase subunit DhaL: dhaL (GC089_11235); phosphoenolpyruvate---glycerone phosphotransferase subunit DhaM: GC089_11230.
3,4-Dihydroxymandelaldehyde <=> 3,4-Dihydroxyphenylethyleneglycol. 3,4-Dihydroxyphenylethyleneglycol + NAD+ <=> 3,4-Dihydroxymandelaldehyde + NADH + H+ (R04880, EC 1.1.1.1). Catalysed by acetaldehyde dehydrogenase / alcohol dehydrogenase: adhE.
D-Galactose <=> D-Tagatose (R13545, EC 5.3.1.4). Catalysed by L-arabinose isomerase: araA.
UDP-L-arabinose <=> UDP-L-arabinofuranose (R09009, EC 5.4.99.9). Catalysed by UDP-galactopyranose mutase: glf.
Raffinose <=> Sucrose. Raffinose + H2O <=> D-Galactose + Sucrose (R01103, EC 3.2.1.22). Catalysed by alpha-galactosidase: GC089_07185, GC089_08495.
Melibiose <=> D-Glucose. Melibiose + H2O <=> D-Galactose + D-Glucose (R01101, EC 3.2.1.22). Catalysed by alpha-galactosidase: GC089_07185, GC089_08495.
D-Gal alpha 1->6D-Gal alpha 1->6D-Glucose <=> D-Galactose. D-Gal alpha 1->6D-Gal alpha 1->6D-Glucose + H2O <=> D-Galactose + Melibiose (R05549, EC 3.2.1.22). Catalysed by alpha-galactosidase: GC089_07185, GC089_08495.
Raffinose <=> Stachyose. Stachyose + H2O <=> Raffinose + D-Galactose (R03634, EC 3.2.1.22). Catalysed by alpha-galactosidase: GC089_07185, GC089_08495.
sn-Glycerol 3-phosphate <=> Glycerol. sn-Glycerol 3-phosphate + H2O <=> Glycerol + Orthophosphate (R00841, EC 3.1.3.21). Catalysed by glycerol-1-phosphatase: GC089_10320.
sn-Glycerol 3-phosphate <=> Glycerol. ATP + Glycerol <=> ADP + sn-Glycerol 3-phosphate (R00847, EC 2.7.1.30). Catalysed by glycerol kinase: glpK (GC089_16055).
Lactosylceramide <=> Globotriaosylceramide. H2O + Globotriaosylceramide <=> D-Galactose + Lactosylceramide (R05961, EC 3.2.1.22). Catalysed by alpha-galactosidase: GC089_07185, GC089_08495.
Pectate <=> 4-(4-Deoxy-alpha-D-gluc-4-enuronosyl)-D-galacturonate. Pectate <=> 4-(4-Deoxy-alpha-D-gluc-4-enuronosyl)-D-galacturonate + Pectate (R02361, EC 4.2.2.2). Catalysed by pectate lyase: GC089_00165, GC089_06745; pectate lyase: GC089_11950.
CDP-diacylglycerol <=> Phosphatidylglycerophosphate. CDP-diacylglycerol + sn-Glycerol 3-phosphate <=> CMP + Phosphatidylglycerophosphate (R01801, EC 2.7.8.5). Catalysed by CDP-diacylglycerol---glycerol-3-phosphate 3-phosphatidyltransferase: pgsA (GC089_10870).
CDP-diacylglycerol + Phosphatidylglycerol <=> Cardiolipin. Phosphatidylglycerol + CDP-diacylglycerol <=> Cardiolipin + CMP (R02030, EC 2.7.8.41). Catalysed by cardiolipin synthase (CMP-forming): GC089_08865.
D-Glucose 6-phosphate <=> 1D-myo-Inositol 3-phosphate (R07324, EC 5.5.1.4). Catalysed by myo-inositol-1-phosphate synthase: GC089_18160.
Glutathione <=> Cys-Gly. Glutathione + H2O <=> Cys-Gly + L-Glutamate (R00494, EC 3.4.19.13). Catalysed by gamma-glutamyltranspeptidase / glutathione hydrolase: GC089_02560.
Cys-Gly <=> Glycine + L-Cysteine. Cys-Gly + H2O <=> L-Cysteine + Glycine (R00899, EC 3.4.11.2). Catalysed by aminopeptidase N: pepN (GC089_11655).
Glutathione <=> (5-L-Glutamyl)-L-amino acid. Glutathione + L-Amino acid <=> Cys-Gly + (5-L-Glutamyl)-L-amino acid (R01262, EC 2.3.2.2). Catalysed by gamma-glutamyltranspeptidase / glutathione hydrolase: GC089_02560.
R-S-Glutathione <=> R-S-Cysteinylglycine. R-S-Glutathione + H2O <=> R-S-Cysteinylglycine + L-Glutamate (R03916, EC 2.3.2.2). Catalysed by gamma-glutamyltranspeptidase / glutathione hydrolase: GC089_02560.
R-S-Cysteinylglycine <=> S-Substituted L-cysteine. R-S-Cysteinylglycine + H2O <=> S-Substituted L-cysteine + Glycine (R04951, EC 3.4.11.2). Catalysed by aminopeptidase N: pepN.
L-Fucono-1,5-lactone <=> L-Fuconate. L-Fucono-1,5-lactone + H2O <=> L-Fuconate (R10689, EC 3.1.1.120). Catalysed by L-fucono-1,5-lactonase: GC089_02555.
4-Hydroxy-2-oxoglutarate <=> Glyoxylate. 4-Hydroxy-2-oxoglutarate <=> Pyruvate + Glyoxylate (R00470, EC 4.1.3.42). Catalysed by 2-dehydro-3-deoxyphosphogluconate aldolase / (4S)-4-hydroxy-2-oxoglutarate aldolase: eda.
ITP <=> IMP. ITP + H2O <=> IMP + Diphosphate (R00720, EC 3.6.1.66). Catalysed by XTP/dITP diphosphohydrolase: rdgB.
Ethanol <=> Acetaldehyde. Ethanol + NAD+ <=> Acetaldehyde + NADH + H+ (R00754, EC 1.1.1.1). Catalysed by acetaldehyde dehydrogenase / alcohol dehydrogenase: adhE.
Butanal <=> Butanoyl-CoA. Butanal + CoA + NAD+ <=> Butanoyl-CoA + NADH + H+ (R01172, EC 1.2.1.10). Catalysed by acetaldehyde dehydrogenase / alcohol dehydrogenase: adhE.
D-Xylose <=> D-Xylulose (R01432, EC 5.3.1.5). Catalysed by xylose isomerase: GC089_15640.
D-Xylose <=> Xylitol. Xylitol + Oxygen <=> D-Xylose + Hydrogen peroxide (R07152, EC 1.1.3.41). Catalysed by alditol oxidase: GC089_14000.
Deoxycytidine <=> dCMP. dCMP + H2O <=> Deoxycytidine + Orthophosphate (R01664, EC 3.1.3.5). Catalysed by 5'-nucleotidase: GC089_00705; 5'-nucleotidase: GC089_02830; 5'/3'-nucleotidase: GC089_03355.
Pyridoxal <=> Pyridoxamine. Pyridoxamine + H2O + Oxygen <=> Pyridoxal + Ammonia + Hydrogen peroxide (R01710, EC 1.4.3.5). Catalysed by pyridoxamine 5'-phosphate oxidase: pdxH.
Pyridoxal <=> Pyridoxine. Pyridoxine + Oxygen <=> Pyridoxal + Hydrogen peroxide (R01711, EC 1.4.3.5). Catalysed by pyridoxamine 5'-phosphate oxidase: pdxH.
Nicotinamide-beta-riboside <=> Nicotinamide D-ribonucleotide. Nicotinamide D-ribonucleotide + H2O <=> Nicotinamide-beta-riboside + Orthophosphate (R02323, EC 3.1.3.5). Catalysed by 5'-nucleotidase: GC089_00705; 5'-nucleotidase: GC089_02830; 5'/3'-nucleotidase: GC089_03355.
Nicotinamide D-ribonucleotide <=> NAD+. NAD+ + H2O <=> AMP + Nicotinamide D-ribonucleotide (R00103, EC 3.6.1.22). Catalysed by NAD+ diphosphatase: nudC.
Nicotinamide D-ribonucleotide <=> NAD+. ATP + Nicotinamide D-ribonucleotide <=> Diphosphate + NAD+ (R00137, EC 2.7.7.18). Catalysed by nicotinate-nucleotide adenylyltransferase: GC089_06480.
L-Rhamnose <=> L-Rhamnulose (R02437, EC 5.3.1.14). Catalysed by L-rhamnose isomerase / sugar isomerase: rhaI (GC089_02425).
Deoxyuridine <=> dUMP. ATP + Deoxyuridine <=> ADP + dUMP (R02099, EC 2.7.1.21). Catalysed by thymidine kinase: GC089_10110.
Deoxyuridine <=> dUMP. dUMP + H2O <=> Deoxyuridine + Orthophosphate (R02102, EC 3.1.3.5). Catalysed by 5'-nucleotidase: GC089_00705; 5'-nucleotidase: GC089_02830; 5'/3'-nucleotidase: GC089_03355.
Deoxyuridine <=> Uracil. Deoxyuridine + Orthophosphate <=> Uracil + 2-Deoxy-D-ribose 1-phosphate (R02484, EC 2.4.2.4). Catalysed by thymidine phosphorylase: GC089_13585.
2-Deoxy-D-ribose 5-phosphate <=> D-Glyceraldehyde 3-phosphate. 2-Deoxy-D-ribose 5-phosphate <=> D-Glyceraldehyde 3-phosphate + Acetaldehyde (R01066, EC 4.1.2.4). Catalysed by deoxyribose-phosphate aldolase: GC089_13570.
3-Oxoacyl-[acyl-carrier protein] <=> (3R)-3-Hydroxyacyl-[acyl-carrier protein]. (3R)-3-Hydroxyacyl-[acyl-carrier protein] + NADP+ <=> 3-Oxoacyl-[acyl-carrier protein] + NADPH + H+ (R02767, EC 1.1.1.100). Catalysed by 3-oxoacyl-[acyl-carrier protein] reductase: GC089_08925.
UDP-N-acetylmuramoyl-L-alanine <=> UDP-N-acetylmuramoyl-L-alanyl-D-glutamate. ATP + UDP-N-acetylmuramoyl-L-alanine + D-Glutamate <=> ADP + Orthophosphate + UDP-N-acetylmuramoyl-L-alanyl-D-glutamate (R02783, EC 6.3.2.9). Catalysed by UDP-N-acetylmuramoylalanine--D-glutamate ligase: GC089_10605.
UDP-N-acetylmuramoyl-L-alanyl-gamma-D-glutamyl-L-lysine <=> UDPMurNAc(oyl-L-Ala-D-gamma-Glu-L-Lys-D-Ala-D-Ala). ATP + UDP-N-acetylmuramoyl-L-alanyl-gamma-D-glutamyl-L-lysine + D-Alanyl-D-alanine <=> ADP + Orthophosphate + UDPMurNAc(oyl-L-Ala-D-gamma-Glu-L-Lys-D-Ala-D-Ala) (R04573, EC 6.3.2.10). Catalysed by UDP-N-acetylmuramoyl-tripeptide--D-alanyl-D-alanine ligase: murF.
XTP <=> Xanthosine 5'-phosphate. XTP + H2O <=> Xanthosine 5'-phosphate + Diphosphate (R02720, EC 3.6.1.66). Catalysed by XTP/dITP diphosphohydrolase: rdgB.
3'-AMP <=> Adenosine. 3'-AMP + H2O <=> Adenosine + Orthophosphate (R01562, EC 3.1.3.6). Catalysed by 5'/3'-nucleotidase: GC089_03355.
3'-UMP <=> Uridine. 3'-UMP + H2O <=> Uridine + Orthophosphate (R01877, EC 3.1.3.6). Catalysed by 5'/3'-nucleotidase: GC089_03355.
Carbamate <=> Carbamoyl phosphate. ATP + Carbamate <=> ADP + Carbamoyl phosphate (R01395, EC 6.3.5.5). Catalysed by carbamoyl-phosphate synthase small subunit: carA.
D-Allose 6-phosphate <=> D-Allulose 6-phosphate (R09030, EC 5.3.1.6). Catalysed by ribose 5-phosphate isomerase B: GC089_11635.
L-Selenocysteine <=> L-Alanine + Hydrogen selenide. L-Selenocysteine + Reduced acceptor <=> Hydrogen selenide + L-Alanine + Acceptor (R03599, EC 4.4.1.16). Catalysed by cysteine desulfurase / selenocysteine lyase: sufS (GC089_10220).
Glutaminyl-tRNA <=> L-Glutamyl-tRNA(Gln). Glutaminyl-tRNA + L-Glutamate + Orthophosphate + ADP <=> L-Glutamyl-tRNA(Gln) + L-Glutamine + ATP + H2O (R03905, EC 6.3.5.7). Catalysed by aspartyl-tRNA(Asn)/glutamyl-tRNA(Gln) amidotransferase subunit A: gatA (GC089_12865); aspartyl-tRNA(Asn)/glutamyl-tRNA(Gln) amidotransferase subunit B: gatB (GC089_12860); aspartyl-tRNA(Asn)/glutamyl-tRNA(Gln) amidotransferase subunit C: gatC (GC089_12870).
3'-CMP <=> Cytidine. 3'-CMP + H2O <=> Cytidine + Orthophosphate (R02370, EC 3.1.3.6). Catalysed by 5'/3'-nucleotidase: GC089_03355.
alpha-D-Galactosyl-(1->4)-beta-D-galactosyl-(1->4)-beta-D-glucosyl-(1<->1)-ceramide <=> Lactosylceramide. alpha-D-Galactosyl-(1->4)-beta-D-galactosyl-(1->4)-beta-D-glucosyl-(1<->1)-ceramide + H2O <=> D-Galactose + Lactosylceramide (R03618, EC 3.2.1.22). Catalysed by alpha-galactosidase: GC089_07185, GC089_08495.
L-Selenocystathionine <=> Selenohomocysteine. L-Selenocystathionine + H2O <=> Selenohomocysteine + Ammonia + Pyruvate (R04941, EC 4.4.1.13). Catalysed by cysteine-S-conjugate beta-lyase: GC089_00415.
Guanosine 3'-phosphate <=> Guanosine. Guanosine 3'-phosphate + H2O <=> Guanosine + Orthophosphate (R02148, EC 3.1.3.6). Catalysed by 5'/3'-nucleotidase: GC089_03355.
trans-3-Chloroallyl aldehyde <=> trans-3-Chloro-2-propene-1-ol. trans-3-Chloro-2-propene-1-ol + NAD+ <=> trans-3-Chloroallyl aldehyde + NADH + H+ (R05233, EC 1.1.1.1). Catalysed by acetaldehyde dehydrogenase / alcohol dehydrogenase: adhE.
cis-3-Chloroallyl aldehyde <=> cis-3-Chloro-2-propene-1-ol. cis-3-Chloro-2-propene-1-ol + NAD+ <=> cis-3-Chloroallyl aldehyde + NADH + H+ (R05234, EC 1.1.1.1). Catalysed by acetaldehyde dehydrogenase / alcohol dehydrogenase: adhE.
Chloroacetic acid <=> Glycolate. Chloroacetic acid + H2O <=> Glycolate + Hydrochloric acid (R05287, EC 3.8.1.2). Catalysed by 2-haloacid dehalogenase: GC089_16810.
(R)-Lipoate <=> Lipoyl-AMP. ATP + (R)-Lipoate <=> Diphosphate + Lipoyl-AMP (R07770, EC 6.3.1.20). Catalysed by lipoate---protein ligase: GC089_12705.
Linamarin <=> Acetone cyanohydrin. Linamarin + H2O <=> Acetone cyanohydrin + beta-D-Glucose (R10040, EC 3.2.1.21). Catalysed by beta-glucosidase: GC089_16300; beta-glucosidase: GC089_13195.
(R)-Lipoate <=> Enzyme N6-(lipoyl)lysine. ATP + (R)-Lipoate + [Lipoyl-carrier protein]-L-lysine <=> Protein N6-(lipoyl)lysine + AMP + Diphosphate (R11143, EC 6.3.1.20). Catalysed by lipoate---protein ligase: GC089_12705.
(R)-Lipoate <=> Lipoylprotein. ATP + (R)-Lipoate + Glycine cleavage system H <=> Lipoylprotein + AMP + Diphosphate (R12433, EC 6.3.1.20). Catalysed by lipoate---protein ligase: GC089_12705.
Dihydrolipoate <=> Dihydrolipoyl-AMP. ATP + Dihydrolipoate <=> Dihydrolipoyl-AMP + Diphosphate (R12434). Catalysed by lipoate---protein ligase: GC089_12705.
Daidzin <=> Daidzein. Daidzin + H2O <=> Daidzein + beta-D-Glucose (R13051, EC 3.2.1.21). Catalysed by beta-glucosidase: GC089_16300; beta-glucosidase: GC089_13195.
Acyl-[acyl-carrier protein] + Malonyl-[acyl-carrier protein] <=> 3-Oxoacyl-[acyl-carrier protein] + CO2 + Acyl-carrier protein (R02768, EC 2.3.1.179). Catalysed by 3-oxoacyl-[acyl-carrier-protein] synthase II: fabF.

Other genes on the map
atpB (GC089_13300): F-type H+-transporting ATPase subunit a [K02108]
atpE (GC089_13295): F-type H+-transporting ATPase subunit c [K02110]
atpD (GC089_13270): F-type H+/Na+-transporting ATPase subunit beta [K02112; EC 7.1.2.2, 7.2.2.1]
ctaD (GC089_07600): cytochrome c oxidase subunit I [K02274; EC 7.1.1.9]
coxB (GC089_07595): cytochrome c oxidase subunit II [K02275; EC 7.1.1.9]
nagB (GC089_11915): glucosamine-6-phosphate deaminase [K02564; EC 3.5.99.6]
GC089_07625: Rieske 2Fe-2S domain-containing protein [K03890; EC 7.1.1.8]
dacB (GC089_15740): serine-type D-Ala-D-Ala carboxypeptidase/endopeptidase (penicillin-binding protein 4) [K07259; EC 3.4.16.4, 3.4.21.-]
GC089_03215: D-alanyl-D-alanine carboxypeptidase family protein [K07260; EC 3.4.17.14]

Name of this pathway: Metabolic pathways - Cellulomonas sp. JZ18
KEGG pathway cej01100

Modules complete in this genome
Cysteine biosynthesis, serine => cysteine (M00021)
Ornithine biosynthesis, glutamate => ornithine (M00028)
De novo purine biosynthesis, PRPP + glutamine => IMP (M00048)
Adenine ribonucleotide biosynthesis, IMP => ADP,ATP (M00049)
beta-Oxidation, acyl-CoA synthesis (M00086)
NADH:quinone oxidoreductase, prokaryotes (M00144)
Succinate dehydrogenase, prokaryotes (M00149)
Citrate cycle, first carbon oxidation, oxaloacetate => 2-oxoglutarate (M00010)
Citrate cycle, second carbon oxidation, 2-oxoglutarate => oxaloacetate (M00011)
Pentose phosphate pathway, oxidative phase, glucose-6P => ribulose-5P (M00006)
Pentose phosphate pathway, non-oxidative phase, fructose-6P => ribose-5P (M00007)
Proline biosynthesis, glutamate => proline (M00015)
Lysine biosynthesis, succinyl-DAP pathway, aspartate => lysine (M00016)
Coenzyme A biosynthesis, pantothenate => CoA (M00120)
Assimilatory sulfate reduction, sulfate => H2S (M00176)
Cytochrome bc1 complex respiratory unit (M00151)
Cytochrome c oxidase, prokaryotes (M00155)
UDP-Glc biosynthesis, Glc => UDP-Glc (M00549)
Glycine cleavage system (M00621)
Galactose degradation, Leloir pathway, galactose => alpha-D-glucose-1P (M00632)
UDP-Gal biosynthesis, Gal => UDP-Gal (M00554)
F-type ATPase, prokaryotes and chloroplasts (M00157)
Leucine biosynthesis, 2-oxoisovalerate => 2-oxoisocaproate (M00432)
Pyruvate oxidation, pyruvate => acetyl-CoA (M00307)
dTDP-L-Rha biosynthesis, Glc-1P => dTDP-L-Rha (M00793)
Lipoic acid biosynthesis, plants and bacteria, octanoyl-ACP => dihydrolipoyl-E2/H (M00881)
UDP-GlcNAc biosynthesis, prokaryotes, Fru-6P => UDP-GlcNAc (M00909)
Pyridoxal phosphate biosynthesis, R5P + glyceraldehyde-3P + glutamine => pyridoxal-P (M00916)
Ornithine-ammonia cycle (M00978)
UDP-Galf biosynthesis, UDP-Glc => UDP-Galf (M01004)
GDP-Man biosynthesis, Fru-6P => GDP-Man (M01000)
